Glycine, serine and threonine metabolism in Butyrivibrio sp. INlla14
Subsystem of 1520808.0 (lanl/friendlyNets), a genome-scale metabolic model of Butyrivibrio sp. INlla14. It holds 17 reactions and 15 genes.
The model file names no subsystems; reactions are grouped by the subsystem or pathway that their identifiers have in BiGG, VMH, KEGG or MetaCyc, so a group may be only a fragment of its pathway.

- ATP + L-Aspartate <=> 4-Phospho-L-aspartate + ADP in the cytosol. ATP:L-aspartate 4-phosphotransferase (EC 2.7.2.4), encoded by SCY02112.1.
- NADPH + H+ + 4-Phospho-L-aspartate => NADP + Phosphate + L-Aspartate4-semialdehyde in the cytosol. L-Aspartate-4-semialdehyde:NADP+ oxidoreductase (phosphorylating) (EC 1.2.1.11), encoded by SCX83415.1.
- L-Homoserine + NAD <=> NADH + H+ + L-Aspartate4-semialdehyde in the cytosol. L-Homoserine:NAD+ oxidoreductase (EC 1.1.1.3), encoded by SCY02142.1.
- NADP + L-Homoserine <=> NADPH + H+ + L-Aspartate4-semialdehyde in the cytosol. L-Homoserine:NADP+ oxidoreductase (EC 1.1.1.3), encoded by SCY02142.1.
- ATP + L-Homoserine => O-Phospho-L-homoserine + ADP + H+ in the cytosol. ATP:L-homoserine O-phosphotransferase (EC 2.7.1.39), encoded by SCY20967.1.
- H2O + O-Phospho-L-homoserine => Phosphate + L-Threonine in the cytosol. O-phospho-L-homoserine phosphate-lyase (adding water;L-threonine-forming) (EC 4.2.3.1, 4.2.99.2), encoded by SCY19785.1.
- L-Threonine => 2-Oxobutyrate + NH3 in the cytosol. L-threonine ammonia-lyase (2-oxobutanoate-forming) (EC 4.3.1.19), encoded by SCX81589.1.
- L-Threonine <=> Glycine + Acetaldehyde in the cytosol. L-threonine acetaldehyde-lyase (glycine-forming) (EC 4.1.2.5), encoded by SCX88749.1.
- H2O + Glycine + 5-10-Methylenetetrahydrofolate <=> Tetrahydrofolate + L-Serine in the cytosol. 5,10-Methylenetetrahydrofolate:glycine hydroxymethyltransferase (EC 2.1.2.1), encoded by SCY45358.1.
- L-Serine => NH3 + Pyruvate in the cytosol. L-serine ammonia-lyase (EC 4.2.1.13, 4.3.1.17, 4.3.1.19), encoded by (SCX85417.1 and SCX85403.1) or SCX81589.1.
- L-Serine + Indoleglycerol phosphate => H2O + L-Tryptophan + Glyceraldehyde3-phosphate in the cytosol. L-serine hydro-lyase [adding 1-C-(indol-3-yl)glycerol 3-phosphate; L-tryptophan and glyceraldehyde-3-phosphate-forming] (EC 4.2.1.20), encoded by SCX91306.1 and SCX91288.1.
- L-Serine + Homocysteine => H2O + (2R)-2-azaniumyl-4-{[(2R)-2-azaniumyl-2-carboxylatoethyl]sulfanyl}butanoate in the cytosol. L-serine hydro-lyase (adding homocysteine; L-cystathionine-forming) (EC 4.2.1.22), no gene assigned.
- L-Allothreonine <=> Glycine + Acetaldehyde in the cytosol. L-Allothreonine acetaldehyde-lyase (EC 4.1.2.48, 4.1.2.49, 4.1.2.5), encoded by SCX88749.1.
- Glycine + H+ + Succinyl-CoA => CoA + CO2 + 5-Aminolevulinate in the cytosol. Succinyl-CoA:glycine C-succinyl-transferase(decarboxylating) (EC 2.3.1.37), no gene assigned.
- phosphoserine + H2O => Phosphate + L-Serine in the cytosol. O-phospho-L-serine phosphohydrolase (EC 3.1.3.3), encoded by SCY20967.1.
- NAD + 3-Phosphoglycerate <=> 3-Phosphonooxypyruvate + NADH + H+ in the cytosol. 3-Phospho-D-glycerate:NAD+ 2-oxidoreductase (EC 1.1.1.95), encoded by SCY28496.1 or SCY30083.1.
- 2-Oxoglutarate + phosphoserine <=> L-Glutamate + 3-Phosphonooxypyruvate in the cytosol. 3-Phosphoserine:2-oxoglutarate aminotransferase (EC 2.6.1.52), encoded by SCY30111.1.

Genes: SCX85417.1, SCX85403.1, SCX81589.1, SCY02112.1, SCY45358.1, SCY02142.1, SCX83415.1, SCY20967.1, SCY19785.1, SCY28496.1, SCY30083.1, SCX88749.1, SCX91306.1, SCX91288.1, SCY30111.1